One subsystem of 1806053.29 (emmamglass/PATHGENN), a genome-scale metabolic model of Corynebacterium diphtheriae bv. mitis: 10 reactions and 10 genes.
The model file names no subsystems; reactions are grouped by the subsystem or pathway that their identifiers have in BiGG, VMH, KEGG or MetaCyc, so a group may be only a fragment of its pathway.
Identifiers like erm:EYR00_04730 are KEGG genes, often of other species, which seem to stand in for this genome's matching genes.

1. 5-amino-6-(5-phosphoribitylamino)uracil phosphatase, EC 3.1.3.-, 3.1.3.104
   5-Amino-6--5-phosphoribitylaminouracil + H2O -> 4--1-D-Ribitylamino-5-aminouracil + Phosphate  (cytosol)
   Genes: erm:EYR00_04730 or tdf:H9L22_12865 or lrn:CMV25_05740

2. 5-amino-6-(D-ribitylamino)uracil butanedionetransferase, EC 2.5.1.78
   4--1-D-Ribitylamino-5-aminouracil + 3-4-dihydroxy-2-butanone4-phosphate -> 6-7-Dimethyl-8--1-D-ribityllumazine + 2 H2O + Phosphate + H+  (cytosol)
   Genes: cdi:DIP1316

3. 6,7-Dimethyl-8-(1-D-ribityl)lumazine:6,7-dimethyl-8-(1-D-ribityl), EC 2.5.1.9
   H+ + 2 6-7-Dimethyl-8--1-D-ribityllumazine -> Riboflavin + 4--1-D-Ribitylamino-5-aminouracil  (cytosol)
   Genes: cdp:CD241_1248

4. ATP:riboflavin 5'-phosphotransferase, EC 2.7.1.26
   Riboflavin + ATP <-> FMN + ADP  (cytosol)
   Genes: sbr:SY1_23010 or cdi:DIP1470

5. ATP:FMN adenylyltransferase, EC 2.7.7.2
   ATP + FMN -> PPi + FAD  (cytosol)
   Genes: sbr:SY1_23010 or cdi:DIP1470

6. Fmn Hydrolase, EC 3.1.3.-, 3.1.3.102, 3.1.3.2
   H2O + FMN -> Phosphate + H+ + Riboflavin  (cytosol)
   Genes: erm:EYR00_04730 or lrn:CMV25_05740

7. 5-Amino-6-(5-Phosphoribitylamino)Uracil:Nadp+ 1'-Oxidoreductase, EC 1.1.1.193
   NADP + 5-Amino-6--5-phosphoribitylaminouracil <-> 5-Amino-6--5-phosphoribosylaminouracil + NADPH + H+  (cytosol)
   Genes: sco:SCO6058 or cdp:CD241_1249

8. 3,4-Dihydroxy-2-butanone 4-phosphate synthase, EC 4.1.99.12
   D-Ribulose5-phosphate -> 3-4-dihydroxy-2-butanone4-phosphate + Formate + H+  (cytosol)
   Genes: cdh:CDB402_1221

9. GTP 7,8-8,9-dihydrolase (diphosphate-forming), EC 3.5.4.25
   3 H2O + GTP -> 2,5-Diamino-6-(5'-phosphoribosylamino)-4-pyrimidineone + PPi + Formate + 3 H+  (cytosol)
   Genes: cdh:CDB402_1221

10. 2,5-Diamino-6-hydroxy-4-(5-phosphoribosylamino)-pyrimidine 2-aminohydrolase, EC 3.5.4.26
   H2O + H+ + 2,5-Diamino-6-(5'-phosphoribosylamino)-4-pyrimidineone -> NH3 + 5-Amino-6--5-phosphoribosylaminouracil  (cytosol)
   Genes: cdp:CD241_1249

Subsystem: Riboflavin metabolism